Model Exported from COBRA Toolbox (emilpaulitz/PCM): Lightreactions (part 39 of 45)
Organism: an organism or community that the file does not name
1506 reactions and 120 genes.

1256. photosystem II (PSII_h_EXP_633), EC 1.10.3.9
   2 H2O, water [chloroplast] + 4 H+, proton [chloroplast] + 4 Photon [chloroplast] + 2 Plastoquinone-9 [chloroplast] + 0.00586738 prot_G00210 [chloroplast] + 0.00847227 prot_G00221 [chloroplast] + 0.0043989 prot_G00256 [chloroplast] + 0.00851752 prot_G00338 [chloroplast] + 0.00354605 prot_G00504 [chloroplast] + 0.00411388 prot_G00621 [chloroplast] + 0.00334461 prot_G00713 [chloroplast] + 0.0106049 prot_G00799 [chloroplast] + 0.00747528 prot_G01071 [chloroplast] + 0.0118793 prot_G01577 [chloroplast] + 0.0033811 prot_G01624 [chloroplast] + 0.00330264 prot_G01630 [chloroplast] + 0.0112498 prot_G01666 [chloroplast] + 0.0170967 prot_G01700 [chloroplast] + 0.0254697 prot_G01707 [chloroplast] + 0.00150243 prot_P56781 [chloroplast] + 0.0025454 prot_P56782 [chloroplast] + 0.00239724 prot_P56790 [chloroplast] + 0.00163125 prot_P60129 [chloroplast] + 0.00139477 prot_P61839 [chloroplast] + 0.00161446 prot_P62095 [chloroplast] + 0.00152104 prot_P62100 [chloroplast] + 0.00138054 prot_P62109 [chloroplast] + 0.00172321 prot_P62113 [chloroplast] -> O2, oxygen [chloroplast] + 4 H+, proton [thylakoidLumen] + 2 Plastoquinol-9 [chloroplast]
   Genes: ATIshikawa_CG10010 and ATIshikawa_CG10200 and ATIshikawa_CG10510 and ATIshikawa_CG11170 and ATIshikawa_CG11180 and ATIshikawa_CG11190 and ATIshikawa_1G15610 and ATIshikawa_1G42930 and ATIshikawa_1G60460 and ATIshikawa_1G71010 and ATIshikawa_2G14360 and ATIshikawa_2G29790 and ATIshikawa_3G30240 and ATIshikawa_3G46160 and ATIshikawa_4G14180 and AtCg00070 and AtCg00080 and AtCg00220 and AtCg00300 and AtCg00550 and AtCg00560 and AtCg00570 and AtCg00690 and AtCg00700

1257. photosystem II (PSII_h_EXP_634), EC 1.10.3.9
   2 H2O, water [chloroplast] + 4 H+, proton [chloroplast] + 4 Photon [chloroplast] + 2 Plastoquinone-9 [chloroplast] + 0.00586738 prot_G00210 [chloroplast] + 0.00847227 prot_G00221 [chloroplast] + 0.0043989 prot_G00256 [chloroplast] + 0.00851752 prot_G00338 [chloroplast] + 0.00354605 prot_G00504 [chloroplast] + 0.00411388 prot_G00621 [chloroplast] + 0.00334461 prot_G00713 [chloroplast] + 0.0106049 prot_G00799 [chloroplast] + 0.00747528 prot_G01071 [chloroplast] + 0.0109669 prot_G01615 [chloroplast] + 0.0033811 prot_G01624 [chloroplast] + 0.00330264 prot_G01630 [chloroplast] + 0.0170967 prot_G01661 [chloroplast] + 0.0112498 prot_G01666 [chloroplast] + 0.0118793 prot_G01703 [chloroplast] + 0.00150243 prot_P56781 [chloroplast] + 0.0025454 prot_P56782 [chloroplast] + 0.00239724 prot_P56790 [chloroplast] + 0.00163125 prot_P60129 [chloroplast] + 0.00139477 prot_P61839 [chloroplast] + 0.00161446 prot_P62095 [chloroplast] + 0.00152104 prot_P62100 [chloroplast] + 0.00138054 prot_P62109 [chloroplast] + 0.00172321 prot_P62113 [chloroplast] -> O2, oxygen [chloroplast] + 4 H+, proton [thylakoidLumen] + 2 Plastoquinol-9 [chloroplast]
   Genes: ATIshikawa_CG10140 and ATIshikawa_CG10200 and ATIshikawa_CG10210 and ATIshikawa_CG11170 and ATIshikawa_CG11190 and ATIshikawa_CG11340 and ATIshikawa_1G15610 and ATIshikawa_1G42930 and ATIshikawa_1G60460 and ATIshikawa_1G71010 and ATIshikawa_2G14360 and ATIshikawa_2G29790 and ATIshikawa_3G30240 and ATIshikawa_3G46160 and ATIshikawa_4G14180 and AtCg00070 and AtCg00080 and AtCg00220 and AtCg00300 and AtCg00550 and AtCg00560 and AtCg00570 and AtCg00690 and AtCg00700

1258. photosystem II (PSII_h_EXP_635), EC 1.10.3.9
   2 H2O, water [chloroplast] + 4 H+, proton [chloroplast] + 4 Photon [chloroplast] + 2 Plastoquinone-9 [chloroplast] + 0.00586738 prot_G00210 [chloroplast] + 0.00847227 prot_G00221 [chloroplast] + 0.0043989 prot_G00256 [chloroplast] + 0.00851752 prot_G00338 [chloroplast] + 0.00354605 prot_G00504 [chloroplast] + 0.00411388 prot_G00621 [chloroplast] + 0.00334461 prot_G00713 [chloroplast] + 0.0106049 prot_G00799 [chloroplast] + 0.00747528 prot_G01071 [chloroplast] + 0.0109669 prot_G01615 [chloroplast] + 0.00330264 prot_G01630 [chloroplast] + 0.0112498 prot_G01666 [chloroplast] + 0.0170967 prot_G01700 [chloroplast] + 0.0118793 prot_G01703 [chloroplast] + 0.0033811 prot_G01706 [chloroplast] + 0.00150243 prot_P56781 [chloroplast] + 0.0025454 prot_P56782 [chloroplast] + 0.00239724 prot_P56790 [chloroplast] + 0.00163125 prot_P60129 [chloroplast] + 0.00139477 prot_P61839 [chloroplast] + 0.00161446 prot_P62095 [chloroplast] + 0.00152104 prot_P62100 [chloroplast] + 0.00138054 prot_P62109 [chloroplast] + 0.00172321 prot_P62113 [chloroplast] -> O2, oxygen [chloroplast] + 4 H+, proton [thylakoidLumen] + 2 Plastoquinol-9 [chloroplast]
   Genes: ATIshikawa_CG10140 and ATIshikawa_CG10200 and ATIshikawa_CG10210 and ATIshikawa_CG11170 and ATIshikawa_CG11180 and ATIshikawa_CG11350 and ATIshikawa_1G15610 and ATIshikawa_1G42930 and ATIshikawa_1G60460 and ATIshikawa_1G71010 and ATIshikawa_2G14360 and ATIshikawa_2G29790 and ATIshikawa_3G30240 and ATIshikawa_3G46160 and ATIshikawa_4G14180 and AtCg00070 and AtCg00080 and AtCg00220 and AtCg00300 and AtCg00550 and AtCg00560 and AtCg00570 and AtCg00690 and AtCg00700

1259. photosystem II (PSII_h_EXP_636), EC 1.10.3.9
   2 H2O, water [chloroplast] + 4 H+, proton [chloroplast] + 4 Photon [chloroplast] + 2 Plastoquinone-9 [chloroplast] + 0.00586738 prot_G00210 [chloroplast] + 0.00847227 prot_G00221 [chloroplast] + 0.0043989 prot_G00256 [chloroplast] + 0.00851752 prot_G00338 [chloroplast] + 0.00354605 prot_G00504 [chloroplast] + 0.00411388 prot_G00621 [chloroplast] + 0.00334461 prot_G00713 [chloroplast] + 0.0106049 prot_G00799 [chloroplast] + 0.00747528 prot_G01071 [chloroplast] + 0.0170967 prot_G01548 [chloroplast] + 0.0118793 prot_G01577 [chloroplast] + 0.0109669 prot_G01615 [chloroplast] + 0.0033811 prot_G01624 [chloroplast] + 0.00330264 prot_G01630 [chloroplast] + 0.0112498 prot_G01666 [chloroplast] + 0.00150243 prot_P56781 [chloroplast] + 0.0025454 prot_P56782 [chloroplast] + 0.00239724 prot_P56790 [chloroplast] + 0.00163125 prot_P60129 [chloroplast] + 0.00139477 prot_P61839 [chloroplast] + 0.00161446 prot_P62095 [chloroplast] + 0.00152104 prot_P62100 [chloroplast] + 0.00138054 prot_P62109 [chloroplast] + 0.00172321 prot_P62113 [chloroplast] -> O2, oxygen [chloroplast] + 4 H+, proton [thylakoidLumen] + 2 Plastoquinol-9 [chloroplast]
   Genes: ATIshikawa_CG10010 and ATIshikawa_CG10200 and ATIshikawa_CG10210 and ATIshikawa_CG11170 and ATIshikawa_CG11190 and ATIshikawa_CG11460 and ATIshikawa_1G15610 and ATIshikawa_1G42930 and ATIshikawa_1G60460 and ATIshikawa_1G71010 and ATIshikawa_2G14360 and ATIshikawa_2G29790 and ATIshikawa_3G30240 and ATIshikawa_3G46160 and ATIshikawa_4G14180 and AtCg00070 and AtCg00080 and AtCg00220 and AtCg00300 and AtCg00550 and AtCg00560 and AtCg00570 and AtCg00690 and AtCg00700

1260. photosystem II (PSII_h_EXP_637), EC 1.10.3.9
   2 H2O, water [chloroplast] + 4 H+, proton [chloroplast] + 4 Photon [chloroplast] + 2 Plastoquinone-9 [chloroplast] + 0.00586738 prot_G00210 [chloroplast] + 0.00847227 prot_G00221 [chloroplast] + 0.0043989 prot_G00256 [chloroplast] + 0.00851752 prot_G00338 [chloroplast] + 0.00354605 prot_G00504 [chloroplast] + 0.00411388 prot_G00621 [chloroplast] + 0.00334461 prot_G00713 [chloroplast] + 0.0106049 prot_G00799 [chloroplast] + 0.00747528 prot_G01071 [chloroplast] + 0.0033811 prot_G01571 [chloroplast] + 0.0118793 prot_G01577 [chloroplast] + 0.0109669 prot_G01615 [chloroplast] + 0.00330264 prot_G01630 [chloroplast] + 0.0112498 prot_G01666 [chloroplast] + 0.0170967 prot_G01700 [chloroplast] + 0.00150243 prot_P56781 [chloroplast] + 0.0025454 prot_P56782 [chloroplast] + 0.00239724 prot_P56790 [chloroplast] + 0.00163125 prot_P60129 [chloroplast] + 0.00139477 prot_P61839 [chloroplast] + 0.00161446 prot_P62095 [chloroplast] + 0.00152104 prot_P62100 [chloroplast] + 0.00138054 prot_P62109 [chloroplast] + 0.00172321 prot_P62113 [chloroplast] -> O2, oxygen [chloroplast] + 4 H+, proton [thylakoidLumen] + 2 Plastoquinol-9 [chloroplast]
   Genes: ATIshikawa_CG10010 and ATIshikawa_CG10200 and ATIshikawa_CG10210 and ATIshikawa_CG11170 and ATIshikawa_CG11180 and ATIshikawa_CG11470 and ATIshikawa_1G15610 and ATIshikawa_1G42930 and ATIshikawa_1G60460 and ATIshikawa_1G71010 and ATIshikawa_2G14360 and ATIshikawa_2G29790 and ATIshikawa_3G30240 and ATIshikawa_3G46160 and ATIshikawa_4G14180 and AtCg00070 and AtCg00080 and AtCg00220 and AtCg00300 and AtCg00550 and AtCg00560 and AtCg00570 and AtCg00690 and AtCg00700

1261. photosystem II (PSII_h_EXP_638), EC 1.10.3.9
   2 H2O, water [chloroplast] + 4 H+, proton [chloroplast] + 4 Photon [chloroplast] + 2 Plastoquinone-9 [chloroplast] + 0.00586738 prot_G00210 [chloroplast] + 0.00847227 prot_G00221 [chloroplast] + 0.0043989 prot_G00256 [chloroplast] + 0.00851752 prot_G00338 [chloroplast] + 0.00354605 prot_G00504 [chloroplast] + 0.00411388 prot_G00621 [chloroplast] + 0.00334461 prot_G00713 [chloroplast] + 0.0106049 prot_G00799 [chloroplast] + 0.00747528 prot_G01071 [chloroplast] + 0.0118793 prot_G01577 [chloroplast] + 0.0254697 prot_G01602 [chloroplast] + 0.0033811 prot_G01624 [chloroplast] + 0.00330264 prot_G01630 [chloroplast] + 0.0170967 prot_G01661 [chloroplast] + 0.0112498 prot_G01666 [chloroplast] + 0.00150243 prot_P56781 [chloroplast] + 0.0025454 prot_P56782 [chloroplast] + 0.00239724 prot_P56790 [chloroplast] + 0.00163125 prot_P60129 [chloroplast] + 0.00139477 prot_P61839 [chloroplast] + 0.00161446 prot_P62095 [chloroplast] + 0.00152104 prot_P62100 [chloroplast] + 0.00138054 prot_P62109 [chloroplast] + 0.00172321 prot_P62113 [chloroplast] -> O2, oxygen [chloroplast] + 4 H+, proton [thylakoidLumen] + 2 Plastoquinol-9 [chloroplast]
   Genes: ATIshikawa_CG10010 and ATIshikawa_CG10200 and ATIshikawa_CG10300 and ATIshikawa_CG11170 and ATIshikawa_CG11190 and ATIshikawa_CG11340 and ATIshikawa_1G15610 and ATIshikawa_1G42930 and ATIshikawa_1G60460 and ATIshikawa_1G71010 and ATIshikawa_2G14360 and ATIshikawa_2G29790 and ATIshikawa_3G30240 and ATIshikawa_3G46160 and ATIshikawa_4G14180 and AtCg00070 and AtCg00080 and AtCg00220 and AtCg00300 and AtCg00550 and AtCg00560 and AtCg00570 and AtCg00690 and AtCg00700

1262. photosystem II (PSII_h_EXP_639), EC 1.10.3.9
   2 H2O, water [chloroplast] + 4 H+, proton [chloroplast] + 4 Photon [chloroplast] + 2 Plastoquinone-9 [chloroplast] + 0.00586738 prot_G00210 [chloroplast] + 0.00847227 prot_G00221 [chloroplast] + 0.0043989 prot_G00256 [chloroplast] + 0.00851752 prot_G00338 [chloroplast] + 0.00354605 prot_G00504 [chloroplast] + 0.00411388 prot_G00621 [chloroplast] + 0.00334461 prot_G00713 [chloroplast] + 0.0106049 prot_G00799 [chloroplast] + 0.00747528 prot_G01071 [chloroplast] + 0.0118793 prot_G01577 [chloroplast] + 0.0254697 prot_G01602 [chloroplast] + 0.00330264 prot_G01630 [chloroplast] + 0.0112498 prot_G01666 [chloroplast] + 0.0170967 prot_G01700 [chloroplast] + 0.0033811 prot_G01706 [chloroplast] + 0.00150243 prot_P56781 [chloroplast] + 0.0025454 prot_P56782 [chloroplast] + 0.00239724 prot_P56790 [chloroplast] + 0.00163125 prot_P60129 [chloroplast] + 0.00139477 prot_P61839 [chloroplast] + 0.00161446 prot_P62095 [chloroplast] + 0.00152104 prot_P62100 [chloroplast] + 0.00138054 prot_P62109 [chloroplast] + 0.00172321 prot_P62113 [chloroplast] -> O2, oxygen [chloroplast] + 4 H+, proton [thylakoidLumen] + 2 Plastoquinol-9 [chloroplast]
   Genes: ATIshikawa_CG10010 and ATIshikawa_CG10200 and ATIshikawa_CG10300 and ATIshikawa_CG11170 and ATIshikawa_CG11180 and ATIshikawa_CG11350 and ATIshikawa_1G15610 and ATIshikawa_1G42930 and ATIshikawa_1G60460 and ATIshikawa_1G71010 and ATIshikawa_2G14360 and ATIshikawa_2G29790 and ATIshikawa_3G30240 and ATIshikawa_3G46160 and ATIshikawa_4G14180 and AtCg00070 and AtCg00080 and AtCg00220 and AtCg00300 and AtCg00550 and AtCg00560 and AtCg00570 and AtCg00690 and AtCg00700

1263. photosystem II (PSII_h_EXP_64), EC 1.10.3.9
   2 H2O, water [chloroplast] + 4 H+, proton [chloroplast] + 4 Photon [chloroplast] + 2 Plastoquinone-9 [chloroplast] + 0.00586738 prot_G00210 [chloroplast] + 0.00847227 prot_G00221 [chloroplast] + 0.0043989 prot_G00256 [chloroplast] + 0.00851752 prot_G00338 [chloroplast] + 0.00354605 prot_G00504 [chloroplast] + 0.00411388 prot_G00621 [chloroplast] + 0.00334461 prot_G00713 [chloroplast] + 0.00721216 prot_G01132 [chloroplast] + 0.0106338 prot_G01526 [chloroplast] + 0.0033811 prot_G01571 [chloroplast] + 0.0118793 prot_G01573 [chloroplast] + 0.00330264 prot_G01630 [chloroplast] + 0.0254391 prot_G01638 [chloroplast] + 0.0112498 prot_G01666 [chloroplast] + 0.0170967 prot_G01700 [chloroplast] + 0.00150243 prot_P56781 [chloroplast] + 0.0025454 prot_P56782 [chloroplast] + 0.00239724 prot_P56790 [chloroplast] + 0.00163125 prot_P60129 [chloroplast] + 0.00139477 prot_P61839 [chloroplast] + 0.00161446 prot_P62095 [chloroplast] + 0.00152104 prot_P62100 [chloroplast] + 0.00138054 prot_P62109 [chloroplast] + 0.00172321 prot_P62113 [chloroplast] -> O2, oxygen [chloroplast] + 4 H+, proton [thylakoidLumen] + 2 Plastoquinol-9 [chloroplast]
   Genes: ATIshikawa_CG10200 and ATIshikawa_CG10250 and ATIshikawa_CG10440 and ATIshikawa_CG11170 and ATIshikawa_CG11180 and ATIshikawa_CG11470 and ATIshikawa_1G15610 and ATIshikawa_1G42930 and ATIshikawa_1G60460 and ATIshikawa_1G71010 and ATIshikawa_2G14360 and ATIshikawa_2G29790 and ATIshikawa_3G30240 and ATIshikawa_4G28850 and ATIshikawa_5G64990 and AtCg00070 and AtCg00080 and AtCg00220 and AtCg00300 and AtCg00550 and AtCg00560 and AtCg00570 and AtCg00690 and AtCg00700

1264. photosystem II (PSII_h_EXP_640), EC 1.10.3.9
   2 H2O, water [chloroplast] + 4 H+, proton [chloroplast] + 4 Photon [chloroplast] + 2 Plastoquinone-9 [chloroplast] + 0.00586738 prot_G00210 [chloroplast] + 0.00847227 prot_G00221 [chloroplast] + 0.0043989 prot_G00256 [chloroplast] + 0.00851752 prot_G00338 [chloroplast] + 0.00354605 prot_G00504 [chloroplast] + 0.00411388 prot_G00621 [chloroplast] + 0.00334461 prot_G00713 [chloroplast] + 0.0106049 prot_G00799 [chloroplast] + 0.00747528 prot_G01071 [chloroplast] + 0.0118793 prot_G01573 [chloroplast] + 0.0109669 prot_G01615 [chloroplast] + 0.0033811 prot_G01624 [chloroplast] + 0.00330264 prot_G01630 [chloroplast] + 0.0112498 prot_G01666 [chloroplast] + 0.0170967 prot_G01700 [chloroplast] + 0.00150243 prot_P56781 [chloroplast] + 0.0025454 prot_P56782 [chloroplast] + 0.00239724 prot_P56790 [chloroplast] + 0.00163125 prot_P60129 [chloroplast] + 0.00139477 prot_P61839 [chloroplast] + 0.00161446 prot_P62095 [chloroplast] + 0.00152104 prot_P62100 [chloroplast] + 0.00138054 prot_P62109 [chloroplast] + 0.00172321 prot_P62113 [chloroplast] -> O2, oxygen [chloroplast] + 4 H+, proton [thylakoidLumen] + 2 Plastoquinol-9 [chloroplast]
   Genes: ATIshikawa_CG10200 and ATIshikawa_CG10210 and ATIshikawa_CG10250 and ATIshikawa_CG11170 and ATIshikawa_CG11180 and ATIshikawa_CG11190 and ATIshikawa_1G15610 and ATIshikawa_1G42930 and ATIshikawa_1G60460 and ATIshikawa_1G71010 and ATIshikawa_2G14360 and ATIshikawa_2G29790 and ATIshikawa_3G30240 and ATIshikawa_3G46160 and ATIshikawa_4G14180 and AtCg00070 and AtCg00080 and AtCg00220 and AtCg00300 and AtCg00550 and AtCg00560 and AtCg00570 and AtCg00690 and AtCg00700

1265. photosystem II (PSII_h_EXP_641), EC 1.10.3.9
   2 H2O, water [chloroplast] + 4 H+, proton [chloroplast] + 4 Photon [chloroplast] + 2 Plastoquinone-9 [chloroplast] + 0.00586738 prot_G00210 [chloroplast] + 0.00847227 prot_G00221 [chloroplast] + 0.0043989 prot_G00256 [chloroplast] + 0.00851752 prot_G00338 [chloroplast] + 0.00354605 prot_G00504 [chloroplast] + 0.00411388 prot_G00621 [chloroplast] + 0.00334461 prot_G00713 [chloroplast] + 0.0106049 prot_G00799 [chloroplast] + 0.00747528 prot_G01071 [chloroplast] + 0.0118793 prot_G01577 [chloroplast] + 0.0033811 prot_G01624 [chloroplast] + 0.00330264 prot_G01630 [chloroplast] + 0.0254391 prot_G01638 [chloroplast] + 0.0112498 prot_G01666 [chloroplast] + 0.0170967 prot_G01700 [chloroplast] + 0.00150243 prot_P56781 [chloroplast] + 0.0025454 prot_P56782 [chloroplast] + 0.00239724 prot_P56790 [chloroplast] + 0.00163125 prot_P60129 [chloroplast] + 0.00139477 prot_P61839 [chloroplast] + 0.00161446 prot_P62095 [chloroplast] + 0.00152104 prot_P62100 [chloroplast] + 0.00138054 prot_P62109 [chloroplast] + 0.00172321 prot_P62113 [chloroplast] -> O2, oxygen [chloroplast] + 4 H+, proton [thylakoidLumen] + 2 Plastoquinol-9 [chloroplast]
   Genes: ATIshikawa_CG10010 and ATIshikawa_CG10200 and ATIshikawa_CG10440 and ATIshikawa_CG11170 and ATIshikawa_CG11180 and ATIshikawa_CG11190 and ATIshikawa_1G15610 and ATIshikawa_1G42930 and ATIshikawa_1G60460 and ATIshikawa_1G71010 and ATIshikawa_2G14360 and ATIshikawa_2G29790 and ATIshikawa_3G30240 and ATIshikawa_3G46160 and ATIshikawa_4G14180 and AtCg00070 and AtCg00080 and AtCg00220 and AtCg00300 and AtCg00550 and AtCg00560 and AtCg00570 and AtCg00690 and AtCg00700

1266. photosystem II (PSII_h_EXP_642), EC 1.10.3.9
   2 H2O, water [chloroplast] + 4 H+, proton [chloroplast] + 4 Photon [chloroplast] + 2 Plastoquinone-9 [chloroplast] + 0.00586738 prot_G00210 [chloroplast] + 0.00847227 prot_G00221 [chloroplast] + 0.0043989 prot_G00256 [chloroplast] + 0.00851752 prot_G00338 [chloroplast] + 0.00354605 prot_G00504 [chloroplast] + 0.00411388 prot_G00621 [chloroplast] + 0.00334461 prot_G00713 [chloroplast] + 0.0106049 prot_G00799 [chloroplast] + 0.00747528 prot_G01071 [chloroplast] + 0.0254697 prot_G01602 [chloroplast] + 0.0033811 prot_G01624 [chloroplast] + 0.00330264 prot_G01630 [chloroplast] + 0.0112498 prot_G01666 [chloroplast] + 0.0170967 prot_G01700 [chloroplast] + 0.0118793 prot_G01703 [chloroplast] + 0.00150243 prot_P56781 [chloroplast] + 0.0025454 prot_P56782 [chloroplast] + 0.00239724 prot_P56790 [chloroplast] + 0.00163125 prot_P60129 [chloroplast] + 0.00139477 prot_P61839 [chloroplast] + 0.00161446 prot_P62095 [chloroplast] + 0.00152104 prot_P62100 [chloroplast] + 0.00138054 prot_P62109 [chloroplast] + 0.00172321 prot_P62113 [chloroplast] -> O2, oxygen [chloroplast] + 4 H+, proton [thylakoidLumen] + 2 Plastoquinol-9 [chloroplast]
   Genes: ATIshikawa_CG10140 and ATIshikawa_CG10200 and ATIshikawa_CG10300 and ATIshikawa_CG11170 and ATIshikawa_CG11180 and ATIshikawa_CG11190 and ATIshikawa_1G15610 and ATIshikawa_1G42930 and ATIshikawa_1G60460 and ATIshikawa_1G71010 and ATIshikawa_2G14360 and ATIshikawa_2G29790 and ATIshikawa_3G30240 and ATIshikawa_3G46160 and ATIshikawa_4G14180 and AtCg00070 and AtCg00080 and AtCg00220 and AtCg00300 and AtCg00550 and AtCg00560 and AtCg00570 and AtCg00690 and AtCg00700

1267. photosystem II (PSII_h_EXP_643), EC 1.10.3.9
   2 H2O, water [chloroplast] + 4 H+, proton [chloroplast] + 4 Photon [chloroplast] + 2 Plastoquinone-9 [chloroplast] + 0.00586738 prot_G00210 [chloroplast] + 0.00847227 prot_G00221 [chloroplast] + 0.0043989 prot_G00256 [chloroplast] + 0.00851752 prot_G00338 [chloroplast] + 0.00354605 prot_G00504 [chloroplast] + 0.00411388 prot_G00621 [chloroplast] + 0.00334461 prot_G00713 [chloroplast] + 0.0106049 prot_G00799 [chloroplast] + 0.00747528 prot_G01071 [chloroplast] + 0.0118793 prot_G01577 [chloroplast] + 0.0109669 prot_G01615 [chloroplast] + 0.0033811 prot_G01624 [chloroplast] + 0.00330264 prot_G01630 [chloroplast] + 0.0170967 prot_G01661 [chloroplast] + 0.0112498 prot_G01666 [chloroplast] + 0.00150243 prot_P56781 [chloroplast] + 0.0025454 prot_P56782 [chloroplast] + 0.00239724 prot_P56790 [chloroplast] + 0.00163125 prot_P60129 [chloroplast] + 0.00139477 prot_P61839 [chloroplast] + 0.00161446 prot_P62095 [chloroplast] + 0.00152104 prot_P62100 [chloroplast] + 0.00138054 prot_P62109 [chloroplast] + 0.00172321 prot_P62113 [chloroplast] -> O2, oxygen [chloroplast] + 4 H+, proton [thylakoidLumen] + 2 Plastoquinol-9 [chloroplast]
   Genes: ATIshikawa_CG10010 and ATIshikawa_CG10200 and ATIshikawa_CG10210 and ATIshikawa_CG11170 and ATIshikawa_CG11190 and ATIshikawa_CG11340 and ATIshikawa_1G15610 and ATIshikawa_1G42930 and ATIshikawa_1G60460 and ATIshikawa_1G71010 and ATIshikawa_2G14360 and ATIshikawa_2G29790 and ATIshikawa_3G30240 and ATIshikawa_3G46160 and ATIshikawa_4G14180 and AtCg00070 and AtCg00080 and AtCg00220 and AtCg00300 and AtCg00550 and AtCg00560 and AtCg00570 and AtCg00690 and AtCg00700

1268. photosystem II (PSII_h_EXP_644), EC 1.10.3.9
   2 H2O, water [chloroplast] + 4 H+, proton [chloroplast] + 4 Photon [chloroplast] + 2 Plastoquinone-9 [chloroplast] + 0.00586738 prot_G00210 [chloroplast] + 0.00847227 prot_G00221 [chloroplast] + 0.0043989 prot_G00256 [chloroplast] + 0.00851752 prot_G00338 [chloroplast] + 0.00354605 prot_G00504 [chloroplast] + 0.00411388 prot_G00621 [chloroplast] + 0.00334461 prot_G00713 [chloroplast] + 0.0106049 prot_G00799 [chloroplast] + 0.00747528 prot_G01071 [chloroplast] + 0.0118793 prot_G01577 [chloroplast] + 0.0109669 prot_G01615 [chloroplast] + 0.00330264 prot_G01630 [chloroplast] + 0.0112498 prot_G01666 [chloroplast] + 0.0170967 prot_G01700 [chloroplast] + 0.0033811 prot_G01706 [chloroplast] + 0.00150243 prot_P56781 [chloroplast] + 0.0025454 prot_P56782 [chloroplast] + 0.00239724 prot_P56790 [chloroplast] + 0.00163125 prot_P60129 [chloroplast] + 0.00139477 prot_P61839 [chloroplast] + 0.00161446 prot_P62095 [chloroplast] + 0.00152104 prot_P62100 [chloroplast] + 0.00138054 prot_P62109 [chloroplast] + 0.00172321 prot_P62113 [chloroplast] -> O2, oxygen [chloroplast] + 4 H+, proton [thylakoidLumen] + 2 Plastoquinol-9 [chloroplast]
   Genes: ATIshikawa_CG10010 and ATIshikawa_CG10200 and ATIshikawa_CG10210 and ATIshikawa_CG11170 and ATIshikawa_CG11180 and ATIshikawa_CG11350 and ATIshikawa_1G15610 and ATIshikawa_1G42930 and ATIshikawa_1G60460 and ATIshikawa_1G71010 and ATIshikawa_2G14360 and ATIshikawa_2G29790 and ATIshikawa_3G30240 and ATIshikawa_3G46160 and ATIshikawa_4G14180 and AtCg00070 and AtCg00080 and AtCg00220 and AtCg00300 and AtCg00550 and AtCg00560 and AtCg00570 and AtCg00690 and AtCg00700

1269. photosystem II (PSII_h_EXP_645), EC 1.10.3.9
   2 H2O, water [chloroplast] + 4 H+, proton [chloroplast] + 4 Photon [chloroplast] + 2 Plastoquinone-9 [chloroplast] + 0.00586738 prot_G00210 [chloroplast] + 0.00847227 prot_G00221 [chloroplast] + 0.0043989 prot_G00256 [chloroplast] + 0.00851752 prot_G00338 [chloroplast] + 0.00354605 prot_G00504 [chloroplast] + 0.00411388 prot_G00621 [chloroplast] + 0.00334461 prot_G00713 [chloroplast] + 0.0106049 prot_G00799 [chloroplast] + 0.00747528 prot_G01071 [chloroplast] + 0.0109669 prot_G01615 [chloroplast] + 0.0033811 prot_G01624 [chloroplast] + 0.00330264 prot_G01630 [chloroplast] + 0.0112498 prot_G01666 [chloroplast] + 0.0170967 prot_G01700 [chloroplast] + 0.0118793 prot_G01703 [chloroplast] + 0.00150243 prot_P56781 [chloroplast] + 0.0025454 prot_P56782 [chloroplast] + 0.00239724 prot_P56790 [chloroplast] + 0.00163125 prot_P60129 [chloroplast] + 0.00139477 prot_P61839 [chloroplast] + 0.00161446 prot_P62095 [chloroplast] + 0.00152104 prot_P62100 [chloroplast] + 0.00138054 prot_P62109 [chloroplast] + 0.00172321 prot_P62113 [chloroplast] -> O2, oxygen [chloroplast] + 4 H+, proton [thylakoidLumen] + 2 Plastoquinol-9 [chloroplast]
   Genes: ATIshikawa_CG10140 and ATIshikawa_CG10200 and ATIshikawa_CG10210 and ATIshikawa_CG11170 and ATIshikawa_CG11180 and ATIshikawa_CG11190 and ATIshikawa_1G15610 and ATIshikawa_1G42930 and ATIshikawa_1G60460 and ATIshikawa_1G71010 and ATIshikawa_2G14360 and ATIshikawa_2G29790 and ATIshikawa_3G30240 and ATIshikawa_3G46160 and ATIshikawa_4G14180 and AtCg00070 and AtCg00080 and AtCg00220 and AtCg00300 and AtCg00550 and AtCg00560 and AtCg00570 and AtCg00690 and AtCg00700

1270. photosystem II (PSII_h_EXP_646), EC 1.10.3.9
   2 H2O, water [chloroplast] + 4 H+, proton [chloroplast] + 4 Photon [chloroplast] + 2 Plastoquinone-9 [chloroplast] + 0.00586738 prot_G00210 [chloroplast] + 0.00847227 prot_G00221 [chloroplast] + 0.0043989 prot_G00256 [chloroplast] + 0.00851752 prot_G00338 [chloroplast] + 0.00354605 prot_G00504 [chloroplast] + 0.00411388 prot_G00621 [chloroplast] + 0.00334461 prot_G00713 [chloroplast] + 0.0106049 prot_G00799 [chloroplast] + 0.00747528 prot_G01071 [chloroplast] + 0.0118793 prot_G01577 [chloroplast] + 0.0254697 prot_G01602 [chloroplast] + 0.0033811 prot_G01624 [chloroplast] + 0.00330264 prot_G01630 [chloroplast] + 0.0112498 prot_G01666 [chloroplast] + 0.0170967 prot_G01700 [chloroplast] + 0.00150243 prot_P56781 [chloroplast] + 0.0025454 prot_P56782 [chloroplast] + 0.00239724 prot_P56790 [chloroplast] + 0.00163125 prot_P60129 [chloroplast] + 0.00139477 prot_P61839 [chloroplast] + 0.00161446 prot_P62095 [chloroplast] + 0.00152104 prot_P62100 [chloroplast] + 0.00138054 prot_P62109 [chloroplast] + 0.00172321 prot_P62113 [chloroplast] -> O2, oxygen [chloroplast] + 4 H+, proton [thylakoidLumen] + 2 Plastoquinol-9 [chloroplast]
   Genes: ATIshikawa_CG10010 and ATIshikawa_CG10200 and ATIshikawa_CG10300 and ATIshikawa_CG11170 and ATIshikawa_CG11180 and ATIshikawa_CG11190 and ATIshikawa_1G15610 and ATIshikawa_1G42930 and ATIshikawa_1G60460 and ATIshikawa_1G71010 and ATIshikawa_2G14360 and ATIshikawa_2G29790 and ATIshikawa_3G30240 and ATIshikawa_3G46160 and ATIshikawa_4G14180 and AtCg00070 and AtCg00080 and AtCg00220 and AtCg00300 and AtCg00550 and AtCg00560 and AtCg00570 and AtCg00690 and AtCg00700

1271. photosystem II (PSII_h_EXP_647), EC 1.10.3.9
   2 H2O, water [chloroplast] + 4 H+, proton [chloroplast] + 4 Photon [chloroplast] + 2 Plastoquinone-9 [chloroplast] + 0.00586738 prot_G00210 [chloroplast] + 0.00847227 prot_G00221 [chloroplast] + 0.0043989 prot_G00256 [chloroplast] + 0.00851752 prot_G00338 [chloroplast] + 0.00354605 prot_G00504 [chloroplast] + 0.00411388 prot_G00621 [chloroplast] + 0.00334461 prot_G00713 [chloroplast] + 0.0106049 prot_G00799 [chloroplast] + 0.00747528 prot_G01071 [chloroplast] + 0.0118793 prot_G01577 [chloroplast] + 0.0109669 prot_G01615 [chloroplast] + 0.0033811 prot_G01624 [chloroplast] + 0.00330264 prot_G01630 [chloroplast] + 0.0112498 prot_G01666 [chloroplast] + 0.0170967 prot_G01700 [chloroplast] + 0.00150243 prot_P56781 [chloroplast] + 0.0025454 prot_P56782 [chloroplast] + 0.00239724 prot_P56790 [chloroplast] + 0.00163125 prot_P60129 [chloroplast] + 0.00139477 prot_P61839 [chloroplast] + 0.00161446 prot_P62095 [chloroplast] + 0.00152104 prot_P62100 [chloroplast] + 0.00138054 prot_P62109 [chloroplast] + 0.00172321 prot_P62113 [chloroplast] -> O2, oxygen [chloroplast] + 4 H+, proton [thylakoidLumen] + 2 Plastoquinol-9 [chloroplast]
   Genes: ATIshikawa_CG10010 and ATIshikawa_CG10200 and ATIshikawa_CG10210 and ATIshikawa_CG11170 and ATIshikawa_CG11180 and ATIshikawa_CG11190 and ATIshikawa_1G15610 and ATIshikawa_1G42930 and ATIshikawa_1G60460 and ATIshikawa_1G71010 and ATIshikawa_2G14360 and ATIshikawa_2G29790 and ATIshikawa_3G30240 and ATIshikawa_3G46160 and ATIshikawa_4G14180 and AtCg00070 and AtCg00080 and AtCg00220 and AtCg00300 and AtCg00550 and AtCg00560 and AtCg00570 and AtCg00690 and AtCg00700

1272. photosystem II (PSII_h_EXP_648), EC 1.10.3.9
   2 H2O, water [chloroplast] + 4 H+, proton [chloroplast] + 4 Photon [chloroplast] + 2 Plastoquinone-9 [chloroplast] + 0.00586738 prot_G00210 [chloroplast] + 0.00847227 prot_G00221 [chloroplast] + 0.0043989 prot_G00256 [chloroplast] + 0.00851752 prot_G00338 [chloroplast] + 0.00354605 prot_G00504 [chloroplast] + 0.00411388 prot_G00621 [chloroplast] + 0.00334461 prot_G00713 [chloroplast] + 0.00721216 prot_G01132 [chloroplast] + 0.0106338 prot_G01526 [chloroplast] + 0.0170967 prot_G01548 [chloroplast] + 0.0263364 prot_G01553 [chloroplast] + 0.0033811 prot_G01571 [chloroplast] + 0.0118793 prot_G01573 [chloroplast] + 0.00330264 prot_G01630 [chloroplast] + 0.0112498 prot_G01666 [chloroplast] + 0.00150243 prot_P56781 [chloroplast] + 0.0025454 prot_P56782 [chloroplast] + 0.00239724 prot_P56790 [chloroplast] + 0.00163125 prot_P60129 [chloroplast] + 0.00139477 prot_P61839 [chloroplast] + 0.00161446 prot_P62095 [chloroplast] + 0.00152104 prot_P62100 [chloroplast] + 0.00138054 prot_P62109 [chloroplast] + 0.00172321 prot_P62113 [chloroplast] -> O2, oxygen [chloroplast] + 4 H+, proton [thylakoidLumen] + 2 Plastoquinol-9 [chloroplast]
   Genes: ATIshikawa_CG10200 and ATIshikawa_CG10250 and ATIshikawa_CG10790 and ATIshikawa_CG11170 and ATIshikawa_CG11460 and ATIshikawa_CG11470 and ATIshikawa_1G15610 and ATIshikawa_1G42930 and ATIshikawa_1G60460 and ATIshikawa_1G71010 and ATIshikawa_2G14360 and ATIshikawa_2G29790 and ATIshikawa_3G30240 and ATIshikawa_4G28850 and ATIshikawa_5G64990 and AtCg00070 and AtCg00080 and AtCg00220 and AtCg00300 and AtCg00550 and AtCg00560 and AtCg00570 and AtCg00690 and AtCg00700

1273. photosystem II (PSII_h_EXP_65), EC 1.10.3.9
   2 H2O, water [chloroplast] + 4 H+, proton [chloroplast] + 4 Photon [chloroplast] + 2 Plastoquinone-9 [chloroplast] + 0.00586738 prot_G00210 [chloroplast] + 0.00847227 prot_G00221 [chloroplast] + 0.0043989 prot_G00256 [chloroplast] + 0.00851752 prot_G00338 [chloroplast] + 0.00354605 prot_G00504 [chloroplast] + 0.00411388 prot_G00621 [chloroplast] + 0.00334461 prot_G00713 [chloroplast] + 0.00721216 prot_G01132 [chloroplast] + 0.0106338 prot_G01526 [chloroplast] + 0.00330264 prot_G01630 [chloroplast] + 0.0170967 prot_G01661 [chloroplast] + 0.0112498 prot_G01666 [chloroplast] + 0.0118793 prot_G01703 [chloroplast] + 0.0033811 prot_G01706 [chloroplast] + 0.0254697 prot_G01707 [chloroplast] + 0.00150243 prot_P56781 [chloroplast] + 0.0025454 prot_P56782 [chloroplast] + 0.00239724 prot_P56790 [chloroplast] + 0.00163125 prot_P60129 [chloroplast] + 0.00139477 prot_P61839 [chloroplast] + 0.00161446 prot_P62095 [chloroplast] + 0.00152104 prot_P62100 [chloroplast] + 0.00138054 prot_P62109 [chloroplast] + 0.00172321 prot_P62113 [chloroplast] -> O2, oxygen [chloroplast] + 4 H+, proton [thylakoidLumen] + 2 Plastoquinol-9 [chloroplast]
   Genes: ATIshikawa_CG10140 and ATIshikawa_CG10200 and ATIshikawa_CG10510 and ATIshikawa_CG11170 and ATIshikawa_CG11340 and ATIshikawa_CG11350 and ATIshikawa_1G15610 and ATIshikawa_1G42930 and ATIshikawa_1G60460 and ATIshikawa_1G71010 and ATIshikawa_2G14360 and ATIshikawa_2G29790 and ATIshikawa_3G30240 and ATIshikawa_4G28850 and ATIshikawa_5G64990 and AtCg00070 and AtCg00080 and AtCg00220 and AtCg00300 and AtCg00550 and AtCg00560 and AtCg00570 and AtCg00690 and AtCg00700

1274. photosystem II (PSII_h_EXP_66), EC 1.10.3.9
   2 H2O, water [chloroplast] + 4 H+, proton [chloroplast] + 4 Photon [chloroplast] + 2 Plastoquinone-9 [chloroplast] + 0.00586738 prot_G00210 [chloroplast] + 0.00847227 prot_G00221 [chloroplast] + 0.0043989 prot_G00256 [chloroplast] + 0.00851752 prot_G00338 [chloroplast] + 0.00354605 prot_G00504 [chloroplast] + 0.00411388 prot_G00621 [chloroplast] + 0.00334461 prot_G00713 [chloroplast] + 0.00721216 prot_G01132 [chloroplast] + 0.0106338 prot_G01526 [chloroplast] + 0.0118793 prot_G01577 [chloroplast] + 0.00330264 prot_G01630 [chloroplast] + 0.0254697 prot_G01643 [chloroplast] + 0.0170967 prot_G01661 [chloroplast] + 0.0112498 prot_G01666 [chloroplast] + 0.0033811 prot_G01706 [chloroplast] + 0.00150243 prot_P56781 [chloroplast] + 0.0025454 prot_P56782 [chloroplast] + 0.00239724 prot_P56790 [chloroplast] + 0.00163125 prot_P60129 [chloroplast] + 0.00139477 prot_P61839 [chloroplast] + 0.00161446 prot_P62095 [chloroplast] + 0.00152104 prot_P62100 [chloroplast] + 0.00138054 prot_P62109 [chloroplast] + 0.00172321 prot_P62113 [chloroplast] -> O2, oxygen [chloroplast] + 4 H+, proton [thylakoidLumen] + 2 Plastoquinol-9 [chloroplast]
   Genes: ATIshikawa_CG10010 and ATIshikawa_CG10200 and ATIshikawa_CG10640 and ATIshikawa_CG11170 and ATIshikawa_CG11340 and ATIshikawa_CG11350 and ATIshikawa_1G15610 and ATIshikawa_1G42930 and ATIshikawa_1G60460 and ATIshikawa_1G71010 and ATIshikawa_2G14360 and ATIshikawa_2G29790 and ATIshikawa_3G30240 and ATIshikawa_4G28850 and ATIshikawa_5G64990 and AtCg00070 and AtCg00080 and AtCg00220 and AtCg00300 and AtCg00550 and AtCg00560 and AtCg00570 and AtCg00690 and AtCg00700

1275. photosystem II (PSII_h_EXP_67), EC 1.10.3.9
   2 H2O, water [chloroplast] + 4 H+, proton [chloroplast] + 4 Photon [chloroplast] + 2 Plastoquinone-9 [chloroplast] + 0.00586738 prot_G00210 [chloroplast] + 0.00847227 prot_G00221 [chloroplast] + 0.0043989 prot_G00256 [chloroplast] + 0.00851752 prot_G00338 [chloroplast] + 0.00354605 prot_G00504 [chloroplast] + 0.00411388 prot_G00621 [chloroplast] + 0.00334461 prot_G00713 [chloroplast] + 0.00721216 prot_G01132 [chloroplast] + 0.0106338 prot_G01526 [chloroplast] + 0.0263364 prot_G01553 [chloroplast] + 0.0118793 prot_G01577 [chloroplast] + 0.0033811 prot_G01624 [chloroplast] + 0.00330264 prot_G01630 [chloroplast] + 0.0170967 prot_G01661 [chloroplast] + 0.0112498 prot_G01666 [chloroplast] + 0.00150243 prot_P56781 [chloroplast] + 0.0025454 prot_P56782 [chloroplast] + 0.00239724 prot_P56790 [chloroplast] + 0.00163125 prot_P60129 [chloroplast] + 0.00139477 prot_P61839 [chloroplast] + 0.00161446 prot_P62095 [chloroplast] + 0.00152104 prot_P62100 [chloroplast] + 0.00138054 prot_P62109 [chloroplast] + 0.00172321 prot_P62113 [chloroplast] -> O2, oxygen [chloroplast] + 4 H+, proton [thylakoidLumen] + 2 Plastoquinol-9 [chloroplast]
   Genes: ATIshikawa_CG10010 and ATIshikawa_CG10200 and ATIshikawa_CG10790 and ATIshikawa_CG11170 and ATIshikawa_CG11190 and ATIshikawa_CG11340 and ATIshikawa_1G15610 and ATIshikawa_1G42930 and ATIshikawa_1G60460 and ATIshikawa_1G71010 and ATIshikawa_2G14360 and ATIshikawa_2G29790 and ATIshikawa_3G30240 and ATIshikawa_4G28850 and ATIshikawa_5G64990 and AtCg00070 and AtCg00080 and AtCg00220 and AtCg00300 and AtCg00550 and AtCg00560 and AtCg00570 and AtCg00690 and AtCg00700

1276. photosystem II (PSII_h_EXP_68), EC 1.10.3.9
   2 H2O, water [chloroplast] + 4 H+, proton [chloroplast] + 4 Photon [chloroplast] + 2 Plastoquinone-9 [chloroplast] + 0.00586738 prot_G00210 [chloroplast] + 0.00847227 prot_G00221 [chloroplast] + 0.0043989 prot_G00256 [chloroplast] + 0.00851752 prot_G00338 [chloroplast] + 0.00354605 prot_G00504 [chloroplast] + 0.00411388 prot_G00621 [chloroplast] + 0.00334461 prot_G00713 [chloroplast] + 0.00721216 prot_G01132 [chloroplast] + 0.0106338 prot_G01526 [chloroplast] + 0.0263364 prot_G01553 [chloroplast] + 0.0118793 prot_G01577 [chloroplast] + 0.00330264 prot_G01630 [chloroplast] + 0.0112498 prot_G01666 [chloroplast] + 0.0170967 prot_G01700 [chloroplast] + 0.0033811 prot_G01706 [chloroplast] + 0.00150243 prot_P56781 [chloroplast] + 0.0025454 prot_P56782 [chloroplast] + 0.00239724 prot_P56790 [chloroplast] + 0.00163125 prot_P60129 [chloroplast] + 0.00139477 prot_P61839 [chloroplast] + 0.00161446 prot_P62095 [chloroplast] + 0.00152104 prot_P62100 [chloroplast] + 0.00138054 prot_P62109 [chloroplast] + 0.00172321 prot_P62113 [chloroplast] -> O2, oxygen [chloroplast] + 4 H+, proton [thylakoidLumen] + 2 Plastoquinol-9 [chloroplast]
   Genes: ATIshikawa_CG10010 and ATIshikawa_CG10200 and ATIshikawa_CG10790 and ATIshikawa_CG11170 and ATIshikawa_CG11180 and ATIshikawa_CG11350 and ATIshikawa_1G15610 and ATIshikawa_1G42930 and ATIshikawa_1G60460 and ATIshikawa_1G71010 and ATIshikawa_2G14360 and ATIshikawa_2G29790 and ATIshikawa_3G30240 and ATIshikawa_4G28850 and ATIshikawa_5G64990 and AtCg00070 and AtCg00080 and AtCg00220 and AtCg00300 and AtCg00550 and AtCg00560 and AtCg00570 and AtCg00690 and AtCg00700

1277. photosystem II (PSII_h_EXP_69), EC 1.10.3.9
   2 H2O, water [chloroplast] + 4 H+, proton [chloroplast] + 4 Photon [chloroplast] + 2 Plastoquinone-9 [chloroplast] + 0.00586738 prot_G00210 [chloroplast] + 0.00847227 prot_G00221 [chloroplast] + 0.0043989 prot_G00256 [chloroplast] + 0.00851752 prot_G00338 [chloroplast] + 0.00354605 prot_G00504 [chloroplast] + 0.00411388 prot_G00621 [chloroplast] + 0.00334461 prot_G00713 [chloroplast] + 0.00721216 prot_G01132 [chloroplast] + 0.0106338 prot_G01526 [chloroplast] + 0.0170967 prot_G01548 [chloroplast] + 0.0118793 prot_G01577 [chloroplast] + 0.00330264 prot_G01630 [chloroplast] + 0.0112498 prot_G01666 [chloroplast] + 0.0033811 prot_G01706 [chloroplast] + 0.0254697 prot_G01707 [chloroplast] + 0.00150243 prot_P56781 [chloroplast] + 0.0025454 prot_P56782 [chloroplast] + 0.00239724 prot_P56790 [chloroplast] + 0.00163125 prot_P60129 [chloroplast] + 0.00139477 prot_P61839 [chloroplast] + 0.00161446 prot_P62095 [chloroplast] + 0.00152104 prot_P62100 [chloroplast] + 0.00138054 prot_P62109 [chloroplast] + 0.00172321 prot_P62113 [chloroplast] -> O2, oxygen [chloroplast] + 4 H+, proton [thylakoidLumen] + 2 Plastoquinol-9 [chloroplast]
   Genes: ATIshikawa_CG10010 and ATIshikawa_CG10200 and ATIshikawa_CG10510 and ATIshikawa_CG11170 and ATIshikawa_CG11350 and ATIshikawa_CG11460 and ATIshikawa_1G15610 and ATIshikawa_1G42930 and ATIshikawa_1G60460 and ATIshikawa_1G71010 and ATIshikawa_2G14360 and ATIshikawa_2G29790 and ATIshikawa_3G30240 and ATIshikawa_4G28850 and ATIshikawa_5G64990 and AtCg00070 and AtCg00080 and AtCg00220 and AtCg00300 and AtCg00550 and AtCg00560 and AtCg00570 and AtCg00690 and AtCg00700